AGORA 1.03 Ruminococcus champanellensis 18P13: Reactions with no subsystem
Organism: Ruminococcus champanellensis 18P13
4 reactions and 8 genes.

reaction | equation | compartment | EC | gene rule | PMID
ATP synthase (four protons for one ATP) | ADP [cytosol] + 4 H+ [extracellular space] + phosphate [cytosol] -> ATP [cytosol] + H2O [cytosol] + 3 H+ [cytosol] | several | - | 213810.4.peg.621 and 213810.4.peg.622 and 213810.4.peg.624 and 213810.4.peg.625 and 213810.4.peg.626 and 213810.4.peg.627 | -
nitrite Reductase (NADH) | 5 H+ + 3 NADH + Nitrite -> 2 H2O + 3 NAD+ + Ammonium | cytosol | 1.7.1.15, 1.7.1.4 | 213810.4.peg.94 and 213810.4.peg.95 | -
Nitrite reductase (NADP) | 5 H+ + 3 NADPH + Nitrite -> 2 H2O + 3 NADP+ + Ammonium | cytosol | 1.7.1.4 | 213810.4.peg.94 and 213810.4.peg.95 | -
biomass525 | 0.0078094 acyl carrier protein + 0.092476 Peptidoglycan polymer (n subunits) + 0.50006 L-alanine + 0.0078094 S-Adenosyl-L-methionine + 0.28827 L-argininium(1+) + 0.23468 L-asparagine + 0.23468 L-aspartate(1-) + 40.1701 ATP + 0.0078094 calcium(2+) + 0.0078094 Chloride + 0.0078094 CoA + 0.0078094 Co2+ + 0.12988 CTP + 0.0078094 Cu2+ + 0.08898 L-cysteine + 0.011747 dATP + 0.011747 dCTP + 0.011747 dGTP + DNA replication + 0.011747 dTTP + 0.0078094 FAD + 0.0078094 Fe2+ + 0.0078094 Fe3+ + 0.25601 L-glutamine + 0.25601 L-glutamate(1-) + 0.5958 Glycine + 0.2091 GTP + 34.7965 H2O + 0.092623 L-histidine + 0.28255 L-isoleucine + 0.0078094 potassium + 0.43866 L-leucine + 0.33355 L-lysinium(1+) + 0.14934 L-methionine + 0.0078094 magnesium + 0.0078094 Mn2+ + 0.0078094 NAD+ + 0.0078094 NADP+ + 0.18056 L-phenylalanine + 0.21543 L-proline + Protein biosynthesis + 0.0078094 Pyridoxal 5-phosphate + 0.0078094 Riboflavin + RNA transcription + 0.2097 L-serine + 0.0078094 sulfate + 0.24665 L-threonine + 0.055157 L-tryptophan + 0.13425 L-tyrosine + 0.092476 Undecaprenyl diphosphate + 0.14027 UTP + 0.4116 L-valine + 0.0078094 Zinc -> 0.092476 Peptidoglycan polymer (n-1 subunits) + 40 ADP + 0.0078094 apoprotein + Produced biomass + 40 H+ + 39.9922 phosphate + 0.6024 Diphosphate | cytosol | - | - | -

Genes: 213810.4.peg.621, 213810.4.peg.622, 213810.4.peg.624, 213810.4.peg.625, 213810.4.peg.626, 213810.4.peg.627, 213810.4.peg.94, 213810.4.peg.95